One subsystem of iJDZ836_nc12v7 (ModelSEED/ModelSEEDDatabase), a genome-scale metabolic model of Neurospora crassa OR74A: 8 reactions and 8 genes.

1. GTP-CYCLOHYDRO-II-RXN, EC 3.5.4.25
   GTP + 3 H2O -> diphosphate + 2,5-diamino-6-(5-phospho-D-ribosylamino)pyrimidin-4(3H)-one + formate + 2 H+  (cytosol)
   Genes: rib-4 or rib-3

2. DIOHBUTANONEPSYN-RXN, EC 4.1.99.12
   D-ribulose-5-phosphate -> formate + 1-deoxy-L-glycero-tetrulose 4-phosphate + H+  (cytosol)
   Genes: NCU05983

3. LUMAZINESYN-RXN, EC 2.5.1.78
   5-amino-6-(D-ribitylamino)uracil + 1-deoxy-L-glycero-tetrulose 4-phosphate -> 6,7-dimethyl-8-(1-D-ribityl)lumazine + phosphate + 2 H2O + H+  (cytosol)
   Genes: NCU09371

4. RIBOFLAVIN-SYN-RXN, EC 2.5.1.9
   2 6,7-dimethyl-8-(1-D-ribityl)lumazine + H+ -> 5-amino-6-(D-ribitylamino)uracil + riboflavin  (cytosol)
   Genes: rib-5

5. RIBOFLAVINKIN-RXN, EC 2.7.1.26
   riboflavin + ATP -> FMN + ADP + H+  (cytosol)
   Genes: NCU03970

6. FADSYN-RXN, EC 2.7.7.2
   FMN + ATP + H+ -> FAD + diphosphate  (cytosol)
   Genes: NCU09233

7. RXN-10058, EC 3.5.4.-
   2,5-diamino-6-(5-phospho-D-ribitylamino)pyrimidin-4(3H)-one + H2O -> 5-amino-6-(5-phospho-D-ribosylamino)uracil + ammonia  (cytosol)
   Genes: NCU03846

8. RIBOPHOSPHAT-RXN
   5-amino-6-(5-phospho-D-ribosylamino)uracil + H2O -> 5-amino-6-(D-ribitylamino)uracil + phosphate  (cytosol)

Subsystem: flavin biosynthesis III (fungi)